Oxidative Phosphorylation in an organism or community that the file does not name
Subsystem of A_putredinis (behzadk/ParaGEM), a genome-scale metabolic model of an organism or community that the file does not name. It holds 6 reactions and 8 genes.
The model file names no subsystems; reactions are grouped by the subsystem or pathway that their identifiers have in BiGG, VMH, KEGG or MetaCyc, so a group may be only a fragment of its pathway.

1. Calcium transport via ABC system (CA2abc), EC 3.6.3.8
   ATP [cytosol] + H2O [cytosol] + Calcium [extracellular space] -> ADP [cytosol] + Calcium [cytosol] + H+ [cytosol] + Phosphate [cytosol]
   Genes: EDS03466_1

2. Cytochrome oxidase bd (ubiquinol-8: 2 protons) (CYTBD)
   2 H+ [cytosol] + 0.5 O2 [cytosol] + Ubiquinol-8 [cytosol] -> H2O [cytosol] + Ubiquinone-8 [cytosol] + 2 H+ [extracellular space]
   Genes: EDS03843_1 and EDS03844_1

3. Cytochrome oxidase bd (menaquinol-8: 2 protons) (periplasm) (CYTBD2pp)
   2 H+ [cytosol] + Menaquinol 8 [cytosol] + 0.5 O2 [cytosol] -> H2O [cytosol] + Menaquinone 8 [cytosol] + 2 H+ [periplasm]
   Genes: EDS03843_1 and EDS03844_1

4. Cytochrome oxidase bd (ubiquinol-8: 2 protons) (periplasm) (CYTBDpp)
   2 H+ [cytosol] + 0.5 O2 [cytosol] + Ubiquinol-8 [cytosol] -> H2O [cytosol] + Ubiquinone-8 [cytosol] + 2 H+ [periplasm]
   Genes: EDS03843_1 and EDS03844_1

5. NADH dehydrogenase (ubiquinone-8 ) (NADH5)
   H+ + NADH + Ubiquinone-8 -> NAD+ + Ubiquinol-8  (cytosol)
   Genes: EDS04561_1

6. Thioredoxin reductase (NADPH) (TRDR), EC 1.8.1.9
   H+ + NADPH + Oxidized thioredoxin -> NADP+ + Reduced thioredoxin  (cytosol)
   Genes: EDS02672_1 or EDS04724_1 or (EDS02446_1 and EDS04724_1) or (EDS03061_1 and EDS04724_1)